De Novo Triacylglycerol Biosynthesis TG(8:0/22:0/20:0) (SMP0026780, PW027655)

Organism: Homo sapiens
Category: Metabolic

Summary:
A triglyceride (TG, triacylglycerol, TAG, or triacylglyceride) is an ester derived from glycerol and three fatty acids. Triglycerides are the main constituents of body fat in humans and other animals, as well as vegetable fat. They are also present in the blood to enable the bidirectional transference of adipose fat and blood glucose from the liver, and are a major component of human skin oils. (Wikipedia) De novo biosynthesis of triglycerides is also known as the phosphatidic acid pathway, and it is mainly associated with the liver and adipose tissue. All membrane-localized enzymes are coloured dark green in the image. First, dihydroxyacetone phosphate (or glycerone phosphate) from glycolysis is used by the cytosolic enzyme glycerol-3-phosphate dehydrogenase [NAD(+)] to synthesize sn-glycerol 3-phosphate. Second, the mitochondrial outer membrane enzyme glycerol-3-phosphate acyltransferase esterifies an acyl-group to the sn-1 position of sn-glycerol 3-phosphate to form 1-acyl-sn-glycerol 3-phosphate (lysophosphatidic acid or LPA). The next three steps are localized to the endoplasmic reticulum membrane. The enzyme 1-acyl-sn-glycerol-3-phosphate acyltransferase converts LPA into phosphatidic acid (1,2-diacyl-sn-glycerol 3-phosphate) by esterifying an acyl-group to the sn-2 position of the glycerol backbone. Next, magnesium-dependent phosphatidate phosphatase catalyzes the conversion of phosphatidic acid into diacylglycerol. Last, the enzyme diacylglycerol O-acyltransferase synthesizes triacylglycerol from diacylglycerol and a fatty acyl-CoA.

Steps:
1. NADH + Dihydroxyacetone phosphate + Hydrogen Ion => NAD + Glycerol 3-phosphate; catalyst: Glycerol-3-phosphate dehydrogenase [NAD(+)], cytoplasmic (GPD1)
2. Octanoyl-CoA + Glycerol 3-phosphate => Coenzyme A + LPA(8:0/0:0); catalyst: Glycerol-3-phosphate acyltransferase 1, mitochondrial (GPAM)
3. LPA(8:0/0:0) + Docosanoyl-CoA => Coenzyme A + PA(8:0/22:0); catalyst: 1-acyl-sn-glycerol-3-phosphate acyltransferase alpha (AGPAT1)
4. PA(8:0/22:0) + Water => DG(8:0/22:0/0:0) + Phosphate; catalyst: Phosphatidate phosphatase LPIN1 (LPIN1)
5. Eicosanoyl-CoA + DG(8:0/22:0/0:0) => Coenzyme A + TG(8:0/22:0/20:0); catalyst: Diacylglycerol O-acyltransferase 1 (DGAT1)

Linked pathways:
Glycolysis via Dihydroxyacetone phosphate

Proteins:
Glycerol-3-phosphate acyltransferase 1, mitochondrial (GPAM, Q9HCL2); Glycerol-3-phosphate dehydrogenase [NAD(+)], cytoplasmic (GPD1, P21695); 1-acyl-sn-glycerol-3-phosphate acyltransferase alpha (AGPAT1, Q99943); Diacylglycerol O-acyltransferase 1 (DGAT1, O75907); Phosphatidate phosphatase LPIN1 (LPIN1, Q14693)

Metabolites:
Coenzyme A; DG(8:0/22:0/0:0); Dihydroxyacetone phosphate; Docosanoyl-CoA; Eicosanoyl-CoA; Glycerol 3-phosphate; Hydrogen Ion; LPA(8:0/0:0); NAD; NADH; Octanoyl-CoA; PA(8:0/22:0); Phosphate; TG(8:0/22:0/20:0); Water

References:
PMID 18238778, PMID 21873652, PMID 16214399, PMID 8944226, PMID 24549054, PMID 7772607, PMID 14702039, PMID 17974005